One subsystem of AGORA2 Enterococcus faecium UAA210, a genome-scale metabolic model of Enterococcus faecium UAA210, version 2.01: 11 reactions and 12 genes.

1. Meso-diaminopimelate D-dehydrogenase, EC 1.4.1.16
   meso-2,6-Diaminoheptanedioate + H2O + NADP+ <-> H+ + L-2-Amino-6-oxopimelate + NADPH + Ammonium  (cytosol)
   Genes: 1158635.3.2070.peg

2. dihydrofolate synthase, EC 6.3.2.12
   ATP + Dihydropteroate + L-glutamate -> ADP + 7,8-Dihydrofolate + H+ + phosphate  (cytosol)
   Genes: 1158635.3.741_11_19.peg

3. dihydrofolate reductase, EC 1.5.1.3
   7,8-Dihydrofolate + NADP+ <-> Folate + NADPH  (cytosol)
   Genes: UE9_RS13075 or UE9_RS11365 or UE9_RS12845

4. Dihydrofolate Reductase, EC 1.5.1.3
   7,8-Dihydrofolate + H+ + NADPH <-> NADP+ + 5,6,7,8-Tetrahydrofolate  (cytosol)
   Genes: 1158635.3.1281_12.peg or 1158635.3.1546_12.peg or 1158635.3.1597_12.peg

5. TetrahydrofolateL-glutamate gamma-ligase (ADP-forming), EC 6.3.2.17
   ATP + L-glutamate + 5,6,7,8-Tetrahydrofolate -> ADP + H+ + phosphate + Tetrahydrofolyl-[Glu](2)  (cytosol)
   Genes: 1158635.3.741_11_19.peg

6. Formate-Tetrahydrofolate Ligase, EC 6.3.2.17
   ATP + Formate + 5,6,7,8-Tetrahydrofolate -> 10-Formyltetrahydrofolate + ADP + phosphate  (cytosol)
   Genes: UE9_RS10190

7. Folylpolyglutamate Synthetase (10Fthf), EC 6.3.2.17
   10-Formyltetrahydrofolate + ATP + 4 L-glutamate -> 10-formyltetrahydrofolate-[Glu](5) + ADP + 3 H2O + H+ + phosphate  (cytosol)
   Genes: UE9_RS08730 and UE9_RS08730

8. Methenyltetrahydrofolate Cyclohydrolase, EC 3.5.4.9
   H2O + 5,10-Methenyltetrahydrofolate <-> 10-Formyltetrahydrofolate + H+  (cytosol)
   Genes: UE9_RS10190 or (UE9_RS09135 and UE9_RS09135)

9. 5-Formethyltetrahydrofolate Cyclo-Ligase, EC 6.3.3.2
   5-formyltetrahydrofolate(2-) + ATP -> ADP + 5,10-Methenyltetrahydrofolate + phosphate  (cytosol)
   Genes: UE9_RS12820

10. Methylenetetrahydrofolate Dehydrogenase (NADP), EC 1.5.1.5
   5,10-Methylenetetrahydrofolate + NADP+ <-> 5,10-Methenyltetrahydrofolate + NADPH  (cytosol)
   Genes: UE9_RS09135 and UE9_RS09135

11. methylenetetrahydrofolate reductase NADPH2, EC 1.5.1.20
   5-Methyltetrahydrofolate + NADP+ <-> 2 H+ + 5,10-Methylenetetrahydrofolate + NADPH  (cytosol)

Genes: 1158635.3.2070.peg, UE9_RS13075, UE9_RS11365, UE9_RS12845, 1158635.3.1281_12.peg, 1158635.3.1546_12.peg, 1158635.3.1597_12.peg, 1158635.3.741_11_19.peg, UE9_RS08730, UE9_RS12820, UE9_RS10190, UE9_RS09135

Subsystem: Folate metabolism